A KEGG organism pathway
Organism: Tardiphaga sp. vice154 (Prokaryotes > Bacteria > Alphaproteobacteria > Tardiphaga)
The steps and any description are KEGG's general ones. This genome's genes are matched to them by orthology.
Only part of this genome's gene assignments is listed here.

## Reaction sequence 1
1) Dimethylallyl diphosphate + Isopentenyl diphosphate => Geranyl diphosphate. Dimethylallyl diphosphate + Isopentenyl diphosphate <=> Diphosphate + Geranyl diphosphate (R01658, EC 2.5.1.1). Catalysed by geranylgeranyl diphosphate synthase, type II: FIU28_05940.
2) Geranyl diphosphate + Isopentenyl diphosphate => trans,trans-Farnesyl diphosphate. Geranyl diphosphate + Isopentenyl diphosphate <=> Diphosphate + trans,trans-Farnesyl diphosphate (R02003, EC 2.5.1.10). Catalysed by geranylgeranyl diphosphate synthase, type II: FIU28_05940.
3) trans,trans-Farnesyl diphosphate + Isopentenyl diphosphate => Geranylgeranyl diphosphate. trans,trans-Farnesyl diphosphate + Isopentenyl diphosphate <=> Diphosphate + Geranylgeranyl diphosphate (R02061, EC 2.5.1.29). Catalysed by geranylgeranyl diphosphate synthase, type II: FIU28_05940.

## Further reactions
* Acetyl-CoA <=> Acetoacetyl-CoA. 2 Acetyl-CoA <=> CoA + Acetoacetyl-CoA (R00238, EC 2.3.1.9). Catalysed by acetyl-CoA C-acetyltransferase: FIU28_20605, FIU28_23445.
* 2-C-Methyl-D-erythritol 2,4-cyclodiphosphate => 1-Hydroxy-2-methyl-2-butenyl 4-diphosphate. 2-C-Methyl-D-erythritol 2,4-cyclodiphosphate + 2 Reduced ferredoxin <=> 1-Hydroxy-2-methyl-2-butenyl 4-diphosphate + H2O + 2 Oxidized ferredoxin (R08689, EC 1.17.7.1). Catalysed by (E)-4-hydroxy-3-methylbut-2-enyl-diphosphate synthase: ispG (FIU28_24595).
* 2-C-Methyl-D-erythritol 2,4-cyclodiphosphate => 1-Hydroxy-2-methyl-2-butenyl 4-diphosphate. 1-Hydroxy-2-methyl-2-butenyl 4-diphosphate + H2O + Oxidized flavodoxin <=> 2-C-Methyl-D-erythritol 2,4-cyclodiphosphate + Reduced flavodoxin (R10859, EC 1.17.7.3). Catalysed by (E)-4-hydroxy-3-methylbut-2-enyl-diphosphate synthase: ispG.
* 1-Hydroxy-2-methyl-2-butenyl 4-diphosphate => Isopentenyl diphosphate. 1-Hydroxy-2-methyl-2-butenyl 4-diphosphate + 2 Reduced ferredoxin + 2 H+ <=> Isopentenyl diphosphate + 2 Oxidized ferredoxin + H2O (R05884, EC 1.17.7.4). Catalysed by 4-hydroxy-3-methylbut-2-en-1-yl diphosphate reductase: ispH (FIU28_03520).
* 1-Hydroxy-2-methyl-2-butenyl 4-diphosphate => Dimethylallyl diphosphate. Dimethylallyl diphosphate + 2 Oxidized ferredoxin + H2O <=> 1-Hydroxy-2-methyl-2-butenyl 4-diphosphate + 2 Reduced ferredoxin + 2 H+ (R08210, EC 1.17.7.4). Catalysed by 4-hydroxy-3-methylbut-2-en-1-yl diphosphate reductase: ispH.

Name of this pathway: Terpenoid backbone biosynthesis - Tardiphaga sp. vice154
KEGG pathway tarv00900
Class: Metabolism > Metabolism of terpenoids and polyketides
